lane122s000522_shovill (franciscozorrilla/soil_auxo): Lysine metabolism
Organism: an organism or community that the file does not name
5 reactions and 2 genes.
The model file names no subsystems; reactions are grouped by the subsystem or pathway that their identifiers have in BiGG, VMH, KEGG or MetaCyc, so a group may be only a fragment of its pathway.

1. Cadaverine aminotranferase
   1,5-Diaminopentane + 2-Oxoglutarate -> L-Glutamate + H2O + H+ + Piperideine  (cytosol)

2. 5-aminopentanoate:2-oxoglutarate aminotransferase, EC 2.6.1.48
   5-Aminopentanoate + 2-Oxoglutarate <-> L-Glutamate + 5-Oxopentanoate  (cytosol)

3. Glutarate-semialdehyde:NAD+ oxidoreductase, EC 1.2.1.20
   H2O + Nicotinamide adenine dinucleotide + 5-Oxopentanoate <-> Glutarate + 2 H+ + Nicotinamide adenine dinucleotide - reduced  (cytosol)
   Genes: contig00012_149

4. Glutaryl-CoA synthetase, EC 6.2.1.6
   ATP + Coenzyme A + Glutarate -> ADP + Glutaryl-CoA mitochondria + Phosphate  (cytosol)

5. Piperideine dehydrogenase, EC 1.5.1
   2 H2O + Nicotinamide adenine dinucleotide + Piperideine -> 5-Aminopentanoate + H+ + Nicotinamide adenine dinucleotide - reduced  (cytosol)
   Genes: contig00011_154

Genes: contig00012_149, contig00011_154